Nucleotide Metabolism in an organism or community that the file does not name
Subsystem of SRR9219842.asm1 (Gibbons-Lab/2021_microbiome_course_data), a genome-scale metabolic model of an organism or community that the file does not name. It holds 51 reactions and 27 genes.
The model file names no subsystems; reactions are grouped by the subsystem or pathway that their identifiers have in BiGG, VMH, KEGG or MetaCyc, so a group may be only a fragment of its pathway.

1. Adenylate kinase (Inorganic triphosphate) (ADK2), EC 2.7.4.3
   AMP + Inorganic triphosphate ⇌ ADP + Diphosphate  (cytosol)
   Genes: k141_724_1 or k141_745_86

2. Adenylate kinase (Inorganic triphosphate) (ADK2_1)
   AMP + Inorganic triphosphate ⇌ ADP + Diphosphate  (cytosol)
   Genes: k141_745_86

3. ADPribose diphosphatase (ADPRDP_1)
   ADPribose + H2O → AMP + Alpha-D-Ribose 5-phosphate + 2 H+  (cytosol)
   Genes: k141_756_93

4. NCAIR synthetase and NCAIR mutase (AIRC4)
   5-amino-1-(5-phospho-D-ribosyl)imidazole + ATP + Bicarbonate → 5-amino-1-(5-phospho-D-ribosyl)imidazole-4-carboxylate + ADP + H+ + Phosphate  (cytosol)
   Genes: k141_718_49 and k141_718_50

5. ATP pyridoxal 5'-phosphotransferase (ATPX5P)
   ATP + Pyridoxamine → ADP + Pyridoxamine 5'-phosphate + H+  (cytosol)
   Genes: k141_1384_5

6. Carbamate kinase (CBMKr2)
   ATP + CO2 + Ammonium → ADP + Carbamoyl phosphate + 2 H+  (cytosol)
   Genes: k141_637_38

7. Aspartate carbamoyltransferase (ASPCT_2)
   L-Aspartate + Carbamoyl phosphate → N-Carbamoyl-L-aspartate + H+ + Phosphate  (cytosol)
   Genes: k141_1074_140

8. DTTP cytidine 5'-phosphotransferase (CDDTPP)
   Cytidine + DTTP ⇌ CMP + DTDP + H+  (cytosol)
   Genes: k141_558_17

9. CMP deaminase (CMPDAi), EC 3.5.4.12
   CMP + H2O + H+ → Ammonium + UMP  (cytosol)
   Genes: k141_274_1 or k141_688_6

10. CTP synthase  NH3 (CTPS1), EC 6.3.4.2
   ATP + Ammonium + UTP → ADP + CTP + 2 H+ + Phosphate  (cytosol)
   Genes: k141_1201_124 or k141_913_2

11. Cytidine kinase (ATP) (CYTDK1_1)
   ATP + Cytidine → ADP + CMP + H+  (cytosol)
   Genes: k141_558_17

12. Cytidine kinase (GTP) (CYTDK2_1)
   Cytidine + GTP → CMP + GDP + H+  (cytosol)
   Genes: k141_558_17

13. Cytidylate kinase (dCMP,dGTP) (CYTK11_1)
   Cytidine + DGTP ⇌ CMP + DGDP + H+  (cytosol)
   Genes: k141_558_17

14. DATP cytidine 5'-phosphotransferase (DACTPP)
   Cytidine + DATP → CMP + DADP + H+  (cytosol)
   Genes: k141_558_17

15. DATP uridine 5'-phosphotransferase (DAUPP)
   DATP + Uridine → DADP + UMP + H+  (cytosol)
   Genes: k141_558_17

16. DCTP cytidine 5'-phosphotransferase (DCPP)
   Cytidine + DCTP → CMP + DCDP + H+  (cytosol)
   Genes: k141_558_17

17. DGTP uridine 5'-phosphotransferase (DGUPP)
   DGTP + Uridine → DGDP + UMP + H+  (cytosol)
   Genes: k141_558_17

18. Dihydoorotic acid dehydrogenase NAD (DHORD6)
   (S)-Dihydroorotate + NAD+ → H+ + NADH + Orotate  (cytosol)
   Genes: k141_143_89 or (k141_295_3 and k141_619_2)

19. Deoxyribokinase (DRBK_1)
   ATP + Deoxyribose → 2-Deoxy-D-ribose 5-phosphate + ADP + H+  (cytosol)
   Genes: k141_605_91

20. DTTP uridine 5'-phosphotransferase (DTUPP)
   DTTP + Uridine → DTDP + UMP + H+  (cytosol)
   Genes: k141_558_17

21. DUTP cytidine 5'-phosphotransferase (DUCYTP)
   Cytidine + DUTP → CMP + DUDP + H+  (cytosol)
   Genes: k141_558_17

22. DUTP diphosphatase (DUTPDP_1)
   DUTP + H2O → DUMP + Diphosphate + H+  (cytosol)
   Genes: k141_951_33

23. 5'-nucleotidase (dUMP) (NTD1_1)
   DUMP + H2O → Deoxyuridine + Phosphate  (cytosol)
   Genes: k141_69_10 or k141_870_1

24. Deoxyuridine kinase (ATP:Deoxyuridine) (DURIK1_1)
   ATP + Deoxyuridine → ADP + DUMP + H+  (cytosol)
   Genes: k141_870_1

25. Deoxyuridine phosphorylase (DURIPP_1)
   Deoxyuridine + Phosphate ⇌ 2-Deoxy-D-ribose 1-phosphate + Uracil  (cytosol)
   Genes: k141_238_158 or k141_238_160

26. Purine-nucleoside phosphorylase (Deoxyadenosine) (PUNP2_1)
   Deoxyadenosine + Phosphate ⇌ 2-Deoxy-D-ribose 1-phosphate + Adenine  (cytosol)
   Genes: k141_238_158

27. Purine-nucleoside phosphorylase (Deoxyguanosine) (PUNP4_1)
   Deoxyguanosine + Phosphate ⇌ 2-Deoxy-D-ribose 1-phosphate + Guanine  (cytosol)
   Genes: k141_238_158

28. Purine-nucleoside phosphorylase (Deoxyinosine) (PUNP6_1)
   Deoxyinosine + Phosphate ⇌ 2-Deoxy-D-ribose 1-phosphate + Hypoxanthine  (cytosol)
   Genes: k141_238_158

29. Purine-nucleoside phosphorylase (Inosine) (PUNP5_1)
   Inosine + Phosphate ⇌ Hypoxanthine + Alpha-D-Ribose 1-phosphate  (cytosol)
   Genes: k141_238_158

30. Purine-nucleoside phosphorylase (Adenosine) (PUNP1_1)
   Adenosine + Phosphate ⇌ Adenine + Alpha-D-Ribose 1-phosphate  (cytosol)
   Genes: k141_238_158

31. Purine-nucleoside phosphorylase (Xanthosine) (PUNP7_1)
   Phosphate + Xanthosine ⇌ Alpha-D-Ribose 1-phosphate + Xanthine  (cytosol)
   Genes: k141_238_158

32. Pyrimidine-nucleoside phosphorylase (cytosine) (PYNP1_1)
   Cytidine + Phosphate ⇌ Cytosine + Alpha-D-Ribose 1-phosphate  (cytosol)
   Genes: k141_238_160

33. DUTP uridine 5'-phosphotransferase (DUUPP)
   DUTP + Uridine → DUDP + UMP + H+  (cytosol)
   Genes: k141_558_17

34. Glutamyl-tRNA synthetase (GLUTRS_3)
   ATP + L-Glutamate + TRNA (Glu) → AMP + L-Glutamyl-tRNA(Glu) + Diphosphate  (cytosol)
   Genes: k141_703_132

35. 5-Methylcytosine aminohydrolase (MCSNAH), EC 3.5.4.1
   5-Methylcytosine + H2O + H+ → Ammonium + Thymine  (cytosol)
   Genes: k141_363_90 or k141_843_18

36. Nucleoside triphosphate pyrophosphorylase (ditp) (NTPP10_1)
   DITP(4-) + H2O → DIMP C10H12N4O7P + Diphosphate + H+  (cytosol)
   Genes: k141_1132_17

37. Nucleoside triphosphate pyrophosphorylase (xtp) (NTPP11_1)
   H2O + XTP → Diphosphate + Xanthosine 5'-phosphate + H+  (cytosol)
   Genes: k141_1132_17

38. Nucleoside triphosphate pyrophosphorylase (dgtp) (NTPP1_1)
   DGTP + H2O → DGMP + Diphosphate + H+  (cytosol)
   Genes: k141_1132_17

39. Nucleoside triphosphate pyrophosphorylase (gtp) (NTPP2_1)
   GTP + H2O → GMP + Diphosphate + H+  (cytosol)
   Genes: k141_1132_17

40. Nucleoside triphosphate pyrophosphorylase (utp) (NTPP8_1)
   H2O + UTP → Diphosphate + UMP + H+  (cytosol)
   Genes: k141_1132_17

41. Nucleoside triphosphate pyrophosphorylase (itp) (NTPP9_1)
   H2O + ITP → IMP + Diphosphate + H+  (cytosol)
   Genes: k141_1132_17

42. Purine-nucleoside phosphorylase (Guanosine) (PUNP3_1)
   Guanosine + Phosphate → Guanine + Alpha-D-Ribose 1-phosphate  (cytosol)
   Genes: k141_238_158

43. Pyrimidine-nucleoside phosphorylase (uracil) (PYNP2r_1)
   Phosphate + Uridine → Alpha-D-Ribose 1-phosphate + Uracil  (cytosol)
   Genes: k141_238_160

44. Thymidine kinase (ATP:thymidine) (TMDK1_1)
   ATP + Thymidine → ADP + DTMP + H+  (cytosol)
   Genes: k141_870_1

45. UTP cytidine 5'-phosphotransferase (UCPP)
   Cytidine + UTP → CMP + UDP + H+  (cytosol)
   Genes: k141_558_17

46. DCTP uridine 5'-phosphotransferase (UDCTPP)
   DCTP + Uridine → DCDP + UMP + H+  (cytosol)
   Genes: k141_558_17

47. UTP uridine 5'-phosphotransferase (UDUPP)
   Uridine + UTP → UDP + UMP + H+  (cytosol)
   Genes: k141_558_17

48. Uridine kinase (ATP:Uridine) (URIK1_1)
   ATP + Uridine → ADP + UMP + H+  (cytosol)
   Genes: k141_558_17

49. Uridine kinase (GTP:Uridine) (URIK2_1)
   GTP + Uridine → GDP + UMP + H+  (cytosol)
   Genes: k141_558_17

50. Uridine kinase (ITP:Uridine) (URIK3_1)
   ITP + Uridine → IDP + UMP + H+  (cytosol)
   Genes: k141_558_17

51. ITP cytidine 5'-phosphotransferase (UUPP)
   Cytidine + ITP → CMP + IDP + H+  (cytosol)
   Genes: k141_746_30

Genes: k141_724_1, k141_745_86, k141_756_93, k141_718_49, k141_718_50, k141_1074_140, k141_1384_5, k141_637_38, k141_558_17, k141_274_1, k141_688_6, k141_1201_124, k141_913_2, k141_143_89, k141_295_3, k141_619_2, k141_605_91, k141_870_1, k141_238_158, k141_238_160, k141_951_33, k141_703_132, k141_363_90, k141_843_18, k141_69_10, k141_1132_17, k141_746_30